Glyoxylate and dicarboxylate metabolism in an organism or community that the file does not name
Subsystem of bin18.mdl (vicru93/Community-scale-metabolic-modelling-in-AD), a genome-scale metabolic model of an organism or community that the file does not name. It holds 5 reactions and 14 genes.
The model file names no subsystems; reactions are grouped by the subsystem or pathway that their identifiers have in BiGG, VMH, KEGG or MetaCyc, so a group may be only a fragment of its pathway.

reaction | equation | compartment | EC | gene rule | PMID
(3R)-3-Hydroxybutanoyl-CoA hydro-lyase | (R)-3-Hydroxybutanoyl-CoA <=> H2O + Crotonyl-CoA | cytosol | 4.2.1.55 | bin18.fa_assembly.RAST.CDS.39 and bin18.fa_assembly.RAST.CDS.1311_mRNA and bin18.fa_assembly.RAST.CDS.39_mRNA and bin18.fa_assembly.RAST.CDS.1311 | -
(R,R)-tartrate hydro-lyase (oxaloacetate-forming) | Tartrate => H2O + Oxaloacetate | cytosol | 4.2.1.32 | bin18.fa_assembly.RAST.CDS.1637 and bin18.fa_assembly.RAST.CDS.971 | -
aldehyde dehydrogenase (glyoxylate, NAD) | H2O + NAD + Glyoxalate <=> NADH + 2 H+ + Oxalate | cytosol | - | bin18.fa_assembly.RAST.CDS.1722 and bin18.fa_assembly.RAST.CDS.1722_mRNA and bin18.fa_assembly.RAST.CDS.1728_mRNA and bin18.fa_assembly.RAST.CDS.1728 | -
2-Phosphoglycolate phosphohydrolase | H2O + 2-Phosphoglycolate => Phosphate + Glycolate | cytosol | 3.1.3.18 | bin18.fa_assembly.RAST.CDS.1280 and bin18.fa_assembly.RAST.CDS.1890_mRNA and bin18.fa_assembly.RAST.CDS.1280_mRNA and bin18.fa_assembly.RAST.CDS.1890 | -
10-Formyltetrahydrofolate amidohydrolase | H2O + 10-Formyltetrahydrofolate => Formate + H+ + Tetrahydrofolate | cytosol | 3.5.1.10 | - | -

Genes: bin18.fa_assembly.RAST.CDS.39, bin18.fa_assembly.RAST.CDS.1311_mRNA, bin18.fa_assembly.RAST.CDS.39_mRNA, bin18.fa_assembly.RAST.CDS.1311, bin18.fa_assembly.RAST.CDS.1637, bin18.fa_assembly.RAST.CDS.971, bin18.fa_assembly.RAST.CDS.1722, bin18.fa_assembly.RAST.CDS.1722_mRNA, bin18.fa_assembly.RAST.CDS.1728_mRNA, bin18.fa_assembly.RAST.CDS.1728, bin18.fa_assembly.RAST.CDS.1280, bin18.fa_assembly.RAST.CDS.1890_mRNA, bin18.fa_assembly.RAST.CDS.1280_mRNA, bin18.fa_assembly.RAST.CDS.1890